Nucleotide Metabolism in an organism or community that the file does not name
Subsystem of P3_C5 (Mvgnu/glyclact), a genome-scale metabolic model of an organism or community that the file does not name. It holds 37 reactions and 12 genes.
The model file names no subsystems; reactions are grouped by the subsystem or pathway that their identifiers have in BiGG, VMH, KEGG or MetaCyc, so a group may be only a fragment of its pathway.

- AMP + Inorganic triphosphate <-> ADP + Diphosphate in the cytosol. Adenylate kinase (Inorganic triphosphate) (EC 2.7.4.3), encoded by BDJHCADA_05686.
- AMP + Inorganic triphosphate <-> ADP + Diphosphate in the cytosol. Adenylate kinase (Inorganic triphosphate), encoded by BDJHCADA_05686.
- ATP + Pyridoxamine -> ADP + Pyridoxamine 5'-phosphate + H+ in the cytosol. ATP pyridoxal 5'-phosphotransferase, encoded by BDJHCADA_03606.
- Cytidine + DTTP <-> CMP + DTDP + H+ in the cytosol. DTTP cytidine 5'-phosphotransferase, encoded by BDJHCADA_04046.
- DTTP + NAD+ <-> DTDP + NADP+ + H+ in the cytosol. NAD kinase dTTP, encoded by BDJHCADA_04754.
- CMP + H2O + H+ -> Ammonium + UMP in the cytosol. CMP deaminase (EC 3.5.4.12), encoded by BDJHCADA_05490.
- ATP + Ammonium + UTP -> ADP + CTP + 2 H+ + Phosphate in the cytosol. CTP synthase  NH3 (EC 6.3.4.2), encoded by BDJHCADA_06026.
- ATP + Cytidine -> ADP + CMP + H+ in the cytosol. Cytidine kinase (ATP), encoded by BDJHCADA_04046.
- Cytidine + GTP -> CMP + GDP + H+ in the cytosol. Cytidine kinase (GTP), encoded by BDJHCADA_04046.
- Cytidine + DGTP <-> CMP + DGDP + H+ in the cytosol. Cytidylate kinase (dCMP,dGTP), encoded by BDJHCADA_04046.
- Cytidine + DATP -> CMP + DADP + H+ in the cytosol. DATP cytidine 5'-phosphotransferase, encoded by BDJHCADA_04046.
- ATP + Deoxyadenosine -> ADP + DAMP + H+ in the cytosol. Deoxyadenosine kinase, encoded by BDJHCADA_03257.
- DATP + Uridine -> DADP + UMP + H+ in the cytosol. DATP uridine 5'-phosphotransferase, encoded by BDJHCADA_04046.
- Cytidine + DCTP -> CMP + DCDP + H+ in the cytosol. DCTP cytidine 5'-phosphotransferase, encoded by BDJHCADA_04046.
- ATP + Deoxyguanosine -> ADP + DGMP + H+ in the cytosol. ATP deoxyguanosine 5'-phosphotransferase, encoded by BDJHCADA_03257.
- DGTP + Uridine -> DGDP + UMP + H+ in the cytosol. DGTP uridine 5'-phosphotransferase, encoded by BDJHCADA_04046.
- DTTP + Uridine -> DTDP + UMP + H+ in the cytosol. DTTP uridine 5'-phosphotransferase, encoded by BDJHCADA_04046.
- Cytidine + DUTP -> CMP + DUDP + H+ in the cytosol. DUTP cytidine 5'-phosphotransferase, encoded by BDJHCADA_04046.
- Deoxyuridine + Phosphate <-> 2-Deoxy-D-ribose 1-phosphate + Uracil in the cytosol. Deoxyuridine phosphorylase, encoded by BDJHCADA_02053 or BDJHCADA_05383.
- Deoxyadenosine + Phosphate <-> 2-Deoxy-D-ribose 1-phosphate + Adenine in the cytosol. Purine-nucleoside phosphorylase (Deoxyadenosine), encoded by BDJHCADA_05383.
- Deoxyguanosine + Phosphate <-> 2-Deoxy-D-ribose 1-phosphate + Guanine in the cytosol. Purine-nucleoside phosphorylase (Deoxyguanosine), encoded by BDJHCADA_05383.
- Deoxyinosine + Phosphate <-> 2-Deoxy-D-ribose 1-phosphate + Hypoxanthine in the cytosol. Purine-nucleoside phosphorylase (Deoxyinosine), encoded by BDJHCADA_05383.
- Inosine + Phosphate <-> Hypoxanthine + Alpha-D-Ribose 1-phosphate in the cytosol. Purine-nucleoside phosphorylase (Inosine), encoded by BDJHCADA_05383.
- Adenosine + Phosphate <-> Adenine + Alpha-D-Ribose 1-phosphate in the cytosol. Purine-nucleoside phosphorylase (Adenosine), encoded by BDJHCADA_05383.
- Phosphate + Xanthosine <-> Alpha-D-Ribose 1-phosphate + Xanthine in the cytosol. Purine-nucleoside phosphorylase (Xanthosine), encoded by BDJHCADA_05383.
- Cytidine + Phosphate <-> Cytosine + Alpha-D-Ribose 1-phosphate in the cytosol. Pyrimidine-nucleoside phosphorylase (cytosine), encoded by BDJHCADA_02053.
- DUTP + Uridine -> DUDP + UMP + H+ in the cytosol. DUTP uridine 5'-phosphotransferase, encoded by BDJHCADA_04046.
- ATP + L-Glutamate + TRNA (Glu) -> AMP + L-Glutamyl-tRNA(Glu) + Diphosphate in the cytosol. Glutamyl-tRNA synthetase, encoded by BDJHCADA_05641.
- 5-Methylcytosine + H2O + H+ -> Ammonium + Thymine in the cytosol. 5-Methylcytosine aminohydrolase (EC 3.5.4.1), encoded by BDJHCADA_00931 or BDJHCADA_06049.
- Guanosine + Phosphate -> Guanine + Alpha-D-Ribose 1-phosphate in the cytosol. Purine-nucleoside phosphorylase (Guanosine), encoded by BDJHCADA_05383.
- Phosphate + Uridine -> Alpha-D-Ribose 1-phosphate + Uracil in the cytosol. Pyrimidine-nucleoside phosphorylase (uracil), encoded by BDJHCADA_02053.
- Cytidine + UTP -> CMP + UDP + H+ in the cytosol. UTP cytidine 5'-phosphotransferase, encoded by BDJHCADA_04046.
- DCTP + Uridine -> DCDP + UMP + H+ in the cytosol. DCTP uridine 5'-phosphotransferase, encoded by BDJHCADA_04046.
- Uridine + UTP -> UDP + UMP + H+ in the cytosol. UTP uridine 5'-phosphotransferase, encoded by BDJHCADA_04046.
- ATP + Uridine -> ADP + UMP + H+ in the cytosol. Uridine kinase (ATP:Uridine), encoded by BDJHCADA_04046.
- GTP + Uridine -> GDP + UMP + H+ in the cytosol. Uridine kinase (GTP:Uridine), encoded by BDJHCADA_04046.
- ITP + Uridine -> IDP + UMP + H+ in the cytosol. Uridine kinase (ITP:Uridine), encoded by BDJHCADA_04046.

Genes: BDJHCADA_05686, BDJHCADA_03606, BDJHCADA_04046, BDJHCADA_05490, BDJHCADA_06026, BDJHCADA_03257, BDJHCADA_02053, BDJHCADA_05383, BDJHCADA_05641, BDJHCADA_00931, BDJHCADA_06049, BDJHCADA_04754